# Pyruvate metabolism - Prosthecochloris sp. SCSIO W1101
KEGG pathway prow00620
Organism: Prosthecochloris sp. SCSIO W1101 (Prokaryotes > Bacteria > Chlorobiota > Prosthecochloris)
The steps and any description are KEGG's general ones. This genome's genes are matched to them by orthology.
Class: Metabolism > Carbohydrate metabolism

[Pyruvate oxidation, pyruvate => acetyl-CoA (module M00307, complete in this genome)]
(1) Pyruvate + Thiamin diphosphate => 2-(alpha-Hydroxyethyl)thiamine diphosphate. Reaction R00014. No gene is listed for this step.
(2) 2-(alpha-Hydroxyethyl)thiamine diphosphate + Enzyme N6-(lipoyl)lysine => [Dihydrolipoyllysine-residue acetyltransferase] S-acetyldihydrolipoyllysine + Thiamin diphosphate. Reaction R03270. No gene is listed for this step.
(3) [Dihydrolipoyllysine-residue acetyltransferase] S-acetyldihydrolipoyllysine <=> Acetyl-CoA + Enzyme N6-(dihydrolipoyl)lysine. Reaction R02569. No gene is listed for this step.
* Alternative to steps 1-3: Pyruvate => Acetyl-CoA. Pyruvate + CoA + NAD+ <=> Acetyl-CoA + CO2 + NADH + H+ (R00209, EC 1.2.1.104). Catalysed by dihydrolipoyl dehydrogenase: lpdA (OO006_08340). Alternatively: 2 Reduced ferredoxin + Acetyl-CoA + CO2 + 2 H+ <=> 2 Oxidized ferredoxin + Pyruvate + CoA (R01196, EC 1.2.7.1, 1.2.7.11). Catalysed by 2-oxoglutarate/2-oxoacid ferredoxin oxidoreductase subunit alpha: OO006_08385, OO006_12710; 2-oxoglutarate/2-oxoacid ferredoxin oxidoreductase subunit beta: OO006_08380, OO006_12715; pyruvate-ferredoxin/flavodoxin oxidoreductase: nifJ (OO006_10890). Alternatively: Pyruvate + CoA + Oxidized flavodoxin <=> Acetyl-CoA + CO2 + Reduced flavodoxin (R10866, EC 1.2.8.1). Catalysed by pyruvate-ferredoxin/flavodoxin oxidoreductase: nifJ.
(4) Enzyme N6-(dihydrolipoyl)lysine <=> Enzyme N6-(lipoyl)lysine. Enzyme N6-(dihydrolipoyl)lysine + NAD+ <=> Enzyme N6-(lipoyl)lysine + NADH + H+ (R07618, EC 1.8.1.4). Catalysed by dihydrolipoyl dehydrogenase: lpdA.

[Further reactions]
* Pyruvate <=> Phosphoenolpyruvate. ATP + Pyruvate + Orthophosphate <=> AMP + Phosphoenolpyruvate + Diphosphate (R00206, EC 2.7.9.1). Catalysed by pyruvate, orthophosphate dikinase: ppdK (OO006_11275).
* Acetyl phosphate <=> Acetate. ATP + Acetate <=> ADP + Acetyl phosphate (R00315, EC 2.7.2.1). Catalysed by acetate kinase: OO006_03865.
* Oxaloacetate <=> (S)-Malate. (S)-Malate + NAD+ <=> Oxaloacetate + NADH + H+ (R00342, EC 1.1.1.37). Catalysed by malate dehydrogenase: mdh (OO006_09395).
* Acetyl phosphate => Acetate. Acetyl phosphate + H2O <=> Acetate + Orthophosphate (R00317, EC 3.6.1.7). Catalysed by acylphosphatase: OO006_00435.
* Acetate <=> Acetyl adenylate. ATP + Acetate <=> Diphosphate + Acetyl adenylate (R00316, EC 6.2.1.1). Catalysed by acetyl-CoA synthetase: acs (OO006_11085).
* Acetyl adenylate <=> Acetyl-CoA. Acetyl adenylate + CoA <=> AMP + Acetyl-CoA (R00236, EC 6.2.1.1). Catalysed by acetyl-CoA synthetase: acs.
* Acetyl-CoA => (R)-2-Hydroxybutane-1,2,4-tricarboxylate. Acetyl-CoA + H2O + 2-Oxoglutarate <=> (R)-2-Hydroxybutane-1,2,4-tricarboxylate + CoA (R00271, EC 2.3.3.14). Catalysed by homocitrate synthase NifV: OO006_03830.
* Pyruvate => Oxaloacetate. ATP + Pyruvate + HCO3- <=> ADP + Orthophosphate + Oxaloacetate (R00344, EC 6.4.1.1). Catalysed by pyruvate carboxylase subunit B: OO006_05510.
* Acetyl-CoA => Malonyl-CoA. ATP + Acetyl-CoA + HCO3- <=> ADP + Orthophosphate + Malonyl-CoA (R00742, EC 6.4.1.2). Catalysed by acetyl-CoA carboxylase, biotin carboxylase subunit: accC (OO006_12740); acetyl-CoA carboxylase carboxyl transferase subunit alpha: OO006_12720; acetyl-CoA carboxylase carboxyl transferase subunit beta: accD (OO006_02455); acetyl-CoA carboxylase biotin carboxyl carrier protein: accB (OO006_12735).
* Acetyl-CoA => alpha-Isopropylmalate. alpha-Isopropylmalate + CoA <=> Acetyl-CoA + 3-Methyl-2-oxobutanoic acid + H2O (R01213, EC 2.3.3.13). Catalysed by 2-isopropylmalate synthase: leuA (OO006_00935), cimA (OO006_04010), OO006_04025.
* (R)-Lactate => Pyruvate. (R)-Lactate + 2 Ferricytochrome c <=> Pyruvate + 2 Ferrocytochrome c + 2 H+ (R00197, EC 1.1.2.4). Catalysed by D-lactate dehydrogenase (cytochrome): OO006_03505.
* Oxaloacetate <=> Phosphoenolpyruvate. GTP + Oxaloacetate <=> GDP + Phosphoenolpyruvate + CO2 (R00431, EC 4.1.1.32). Catalysed by phosphoenolpyruvate carboxykinase (GTP): OO006_00195.
* Oxaloacetate <=> Phosphoenolpyruvate. ITP + Oxaloacetate <=> IDP + Phosphoenolpyruvate + CO2 (R00726, EC 4.1.1.32). Catalysed by phosphoenolpyruvate carboxykinase (GTP): OO006_00195.
* Oxaloacetate => Pyruvate. Oxaloacetate + 2 Sodium cation <=> Pyruvate + CO2 + 2 Sodium cation (R12212, EC 7.2.4.2). Catalysed by oxaloacetate decarboxylase (Na+ extruding) subunit gamma: OO006_05505; carboxybiotin decarboxylase: OO006_05515.
* (S)-Malate <=> Fumarate. (S)-Malate <=> Fumarate + H2O (R01082, EC 4.2.1.2). Catalysed by fumarate hydratase, class II: fumC (OO006_05440).
* Acetaldehyde <=> Acetate. Acetaldehyde + NAD+ + H2O <=> Acetate + NADH + H+ (R00710, EC 1.2.1.3). Catalysed by aldehyde dehydrogenase (NAD+): OO006_11845.
* Ethanol <=> Acetaldehyde. Ethanol + NAD+ <=> Acetaldehyde + NADH + H+ (R00754, EC 1.1.1.1). Catalysed by alcohol dehydrogenase, propanol-preferring: OO006_08040.

[Modules complete in this genome]
* Pyruvate oxidation, pyruvate => acetyl-CoA (M00307)
